# Fatty acid metabolism - Gimesia aquarii
KEGG pathway gaw01212
Organism: Gimesia aquarii (Prokaryotes > Bacteria > Planctomycetota > Gimesia)
Derived from the reference map by orthology, which does not show that the pathway is active here.
Only part of this genome's gene assignments is listed here.
Class: Pathway map

[Fatty acid biosynthesis, elongation (module M00083, complete in this genome)]
(1) Acetyl-[acyl-carrier protein] + Malonyl-[acyl-carrier protein] => Acetoacetyl-[acp]. Acetyl-[acyl-carrier protein] + Malonyl-[acyl-carrier protein] <=> Acetoacetyl-[acp] + CO2 + Acyl-carrier protein (R04355, EC 2.3.1.179). Catalysed by 3-oxoacyl-[acyl-carrier-protein] synthase II: fabF_1 (V144x_04310), fabF_2 (V144x_22390), fabF_3 (V144x_28260), fabF_4 (V144x_33830), fabF_5 (V144x_45470), fabF_6 (V144x_45480).
(2) Acetoacetyl-[acp] => (3R)-3-Hydroxybutanoyl-[acyl-carrier protein]. (3R)-3-Hydroxybutanoyl-[acyl-carrier protein] + NADP+ <=> Acetoacetyl-[acp] + NADPH + H+ (R04533, EC 1.1.1.100). Catalysed by 3-oxoacyl-[acyl-carrier protein] reductase: fabG_1 (V144x_04280), phbB (V144x_12600), fabG_10 (V144x_44120).
(3) (3R)-3-Hydroxybutanoyl-[acyl-carrier protein] => But-2-enoyl-[acyl-carrier protein]. (3R)-3-Hydroxybutanoyl-[acyl-carrier protein] <=> But-2-enoyl-[acyl-carrier protein] + H2O (R04428, EC 4.2.1.59). Catalysed by 3-hydroxyacyl-[acyl-carrier-protein] dehydratase: fabZ_1 (V144x_04270), fabZ_2 (V144x_04300), fabZ_3 (V144x_22430), fabZ_4 (V144x_55430).
(4) But-2-enoyl-[acyl-carrier protein] => Butyryl-[acp]. Butyryl-[acp] + NAD+ <=> But-2-enoyl-[acyl-carrier protein] + NADH + H+ (R04429, EC 1.3.1.9). Catalysed by enoyl-[acyl-carrier protein] reductase I: fabI_1 (V144x_14610), fabI_2 (V144x_33720). Alternatively: Butyryl-[acp] + NADP+ <=> But-2-enoyl-[acyl-carrier protein] + NADPH + H+ (R04430, EC 1.3.1.10). Catalysed by enoyl-[acyl-carrier protein] reductase I: fabI_1, fabI_2.
(5) Butyryl-[acp] + Malonyl-[acyl-carrier protein] => 3-Oxohexanoyl-[acp]. Butyryl-[acp] + Malonyl-[acyl-carrier protein] <=> 3-Oxohexanoyl-[acp] + CO2 + Acyl-carrier protein (R04952, EC 2.3.1.179). Catalysed by 3-oxoacyl-[acyl-carrier-protein] synthase II: fabF_1, fabF_2, fabF_3, fabF_4, fabF_5, fabF_6.
(6) 3-Oxohexanoyl-[acp] => (3R)-3-Hydroxyhexanoyl-[acyl-carrier protein]. (3R)-3-Hydroxyhexanoyl-[acyl-carrier protein] + NADP+ <=> 3-Oxohexanoyl-[acp] + NADPH + H+ (R04953, EC 1.1.1.100). Catalysed by 3-oxoacyl-[acyl-carrier protein] reductase: fabG_1, phbB, fabG_10.
(7) (3R)-3-Hydroxyhexanoyl-[acyl-carrier protein] => trans-Hex-2-enoyl-[acp]. (3R)-3-Hydroxyhexanoyl-[acyl-carrier protein] <=> trans-Hex-2-enoyl-[acp] + H2O (R04954, EC 4.2.1.59). Catalysed by 3-hydroxyacyl-[acyl-carrier-protein] dehydratase: fabZ_1, fabZ_2, fabZ_3, fabZ_4.
(8) trans-Hex-2-enoyl-[acp] => Hexanoyl-[acp]. Hexanoyl-[acp] + NAD+ <=> trans-Hex-2-enoyl-[acp] + NADH + H+ (R04955, EC 1.3.1.9). Catalysed by enoyl-[acyl-carrier protein] reductase I: fabI_1, fabI_2. Alternatively: Hexanoyl-[acp] + NADP+ <=> trans-Hex-2-enoyl-[acp] + NADPH + H+ (R04956, EC 1.3.1.10). Catalysed by enoyl-[acyl-carrier protein] reductase I: fabI_1, fabI_2.
(9) Hexanoyl-[acp] + Malonyl-[acyl-carrier protein] => 3-Oxooctanoyl-[acp]. Hexanoyl-[acp] + Malonyl-[acyl-carrier protein] <=> 3-Oxooctanoyl-[acp] + CO2 + Acyl-carrier protein (R04957, EC 2.3.1.179). Catalysed by 3-oxoacyl-[acyl-carrier-protein] synthase II: fabF_1, fabF_2, fabF_3, fabF_4, fabF_5, fabF_6.
(10) 3-Oxooctanoyl-[acp] => (3R)-3-Hydroxyoctanoyl-[acyl-carrier protein]. (3R)-3-Hydroxyoctanoyl-[acyl-carrier protein] + NADP+ <=> 3-Oxooctanoyl-[acp] + NADPH + H+ (R04536, EC 1.1.1.100). Catalysed by 3-oxoacyl-[acyl-carrier protein] reductase: fabG_1, phbB, fabG_10.
(11) (3R)-3-Hydroxyoctanoyl-[acyl-carrier protein] => trans-Oct-2-enoyl-[acp]. (3R)-3-Hydroxyoctanoyl-[acyl-carrier protein] <=> trans-Oct-2-enoyl-[acp] + H2O (R04537, EC 4.2.1.59). Catalysed by 3-hydroxyacyl-[acyl-carrier-protein] dehydratase: fabZ_1, fabZ_2, fabZ_3, fabZ_4.
(12) trans-Oct-2-enoyl-[acp] => Octanoyl-[acp]. Octanoyl-[acp] + NAD+ <=> trans-Oct-2-enoyl-[acp] + NADH + H+ (R04958, EC 1.3.1.9). Catalysed by enoyl-[acyl-carrier protein] reductase I: fabI_1, fabI_2. Alternatively: Octanoyl-[acp] + NADP+ <=> trans-Oct-2-enoyl-[acp] + NADPH + H+ (R04959, EC 1.3.1.10). Catalysed by enoyl-[acyl-carrier protein] reductase I: fabI_1, fabI_2.
(13) Octanoyl-[acp] + Malonyl-[acyl-carrier protein] => 3-Oxodecanoyl-[acp]. Octanoyl-[acp] + Malonyl-[acyl-carrier protein] <=> 3-Oxodecanoyl-[acp] + CO2 + Acyl-carrier protein (R04960, EC 2.3.1.179). Catalysed by 3-oxoacyl-[acyl-carrier-protein] synthase II: fabF_1, fabF_2, fabF_3, fabF_4, fabF_5, fabF_6.
(14) 3-Oxodecanoyl-[acp] => (3R)-3-Hydroxydecanoyl-[acyl-carrier protein]. (3R)-3-Hydroxydecanoyl-[acyl-carrier protein] + NADP+ <=> 3-Oxodecanoyl-[acp] + NADPH (R04534, EC 1.1.1.100). Catalysed by 3-oxoacyl-[acyl-carrier protein] reductase: fabG_1, phbB, fabG_10.
(15) (3R)-3-Hydroxydecanoyl-[acyl-carrier protein] => trans-Dec-2-enoyl-[acp]. (3R)-3-Hydroxydecanoyl-[acyl-carrier protein] <=> trans-Dec-2-enoyl-[acp] + H2O (R04535, EC 4.2.1.59). Catalysed by 3-hydroxyacyl-[acyl-carrier-protein] dehydratase: fabZ_1, fabZ_2, fabZ_3, fabZ_4.
(16) trans-Dec-2-enoyl-[acp] => Decanoyl-[acp]. Decanoyl-[acp] + NAD+ <=> trans-Dec-2-enoyl-[acp] + NADH + H+ (R04961, EC 1.3.1.9). Catalysed by enoyl-[acyl-carrier protein] reductase I: fabI_1, fabI_2. Alternatively: Decanoyl-[acp] + NADP+ <=> trans-Dec-2-enoyl-[acp] + NADPH + H+ (R04962, EC 1.3.1.10). Catalysed by enoyl-[acyl-carrier protein] reductase I: fabI_1, fabI_2.
(17) Decanoyl-[acp] + Malonyl-[acyl-carrier protein] => 3-Oxododecanoyl-[acp]. Decanoyl-[acp] + Malonyl-[acyl-carrier protein] <=> 3-Oxododecanoyl-[acp] + CO2 + Acyl-carrier protein (R04963, EC 2.3.1.179). Catalysed by 3-oxoacyl-[acyl-carrier-protein] synthase II: fabF_1, fabF_2, fabF_3, fabF_4, fabF_5, fabF_6.
(18) 3-Oxododecanoyl-[acp] => (3R)-3-Hydroxydodecanoyl-[acyl-carrier protein]. (3R)-3-Hydroxydodecanoyl-[acyl-carrier protein] + NADP+ <=> 3-Oxododecanoyl-[acp] + NADPH + H+ (R04964, EC 1.1.1.100). Catalysed by 3-oxoacyl-[acyl-carrier protein] reductase: fabG_1, phbB, fabG_10.
(19) (3R)-3-Hydroxydodecanoyl-[acyl-carrier protein] => trans-Dodec-2-enoyl-[acp]. (3R)-3-Hydroxydodecanoyl-[acyl-carrier protein] <=> trans-Dodec-2-enoyl-[acp] + H2O (R04965, EC 4.2.1.59). Catalysed by 3-hydroxyacyl-[acyl-carrier-protein] dehydratase: fabZ_1, fabZ_2, fabZ_3, fabZ_4.
(20) trans-Dodec-2-enoyl-[acp] => Dodecanoyl-[acyl-carrier protein]. Dodecanoyl-[acyl-carrier protein] + NAD+ <=> trans-Dodec-2-enoyl-[acp] + NADH + H+ (R04724, EC 1.3.1.9). Catalysed by enoyl-[acyl-carrier protein] reductase I: fabI_1, fabI_2. Alternatively: Dodecanoyl-[acyl-carrier protein] + NADP+ <=> trans-Dodec-2-enoyl-[acp] + NADPH + H+ (R04725, EC 1.3.1.10). Catalysed by enoyl-[acyl-carrier protein] reductase I: fabI_1, fabI_2.
(21) Dodecanoyl-[acyl-carrier protein] + Malonyl-[acyl-carrier protein] => 3-Oxotetradecanoyl-[acp]. Dodecanoyl-[acyl-carrier protein] + Malonyl-[acyl-carrier protein] <=> 3-Oxotetradecanoyl-[acp] + CO2 + Acyl-carrier protein (R04726, EC 2.3.1.179). Catalysed by 3-oxoacyl-[acyl-carrier-protein] synthase II: fabF_1, fabF_2, fabF_3, fabF_4, fabF_5, fabF_6.
(22) 3-Oxotetradecanoyl-[acp] => (3R)-3-Hydroxytetradecanoyl-[acyl-carrier protein]. (3R)-3-Hydroxytetradecanoyl-[acyl-carrier protein] + NADP+ <=> 3-Oxotetradecanoyl-[acp] + NADPH + H+ (R04566, EC 1.1.1.100). Catalysed by 3-oxoacyl-[acyl-carrier protein] reductase: fabG_1, phbB, fabG_10.
(23) (3R)-3-Hydroxytetradecanoyl-[acyl-carrier protein] => trans-Tetradec-2-enoyl-[acp]. (3R)-3-Hydroxytetradecanoyl-[acyl-carrier protein] <=> trans-Tetradec-2-enoyl-[acp] + H2O (R04568, EC 4.2.1.59). Catalysed by 3-hydroxyacyl-[acyl-carrier-protein] dehydratase: fabZ_1, fabZ_2, fabZ_3, fabZ_4.
(24) trans-Tetradec-2-enoyl-[acp] => Tetradecanoyl-[acp]. Tetradecanoyl-[acp] + NAD+ <=> trans-Tetradec-2-enoyl-[acp] + NADH + H+ (R04966, EC 1.3.1.9). Catalysed by enoyl-[acyl-carrier protein] reductase I: fabI_1, fabI_2. Alternatively: Tetradecanoyl-[acp] + NADP+ <=> trans-Tetradec-2-enoyl-[acp] + NADPH + H+ (R04967, EC 1.3.1.10). Catalysed by enoyl-[acyl-carrier protein] reductase I: fabI_1, fabI_2.
(25) Tetradecanoyl-[acp] + Malonyl-[acyl-carrier protein] => 3-Oxohexadecanoyl-[acp]. Tetradecanoyl-[acp] + Malonyl-[acyl-carrier protein] <=> 3-Oxohexadecanoyl-[acp] + CO2 + Acyl-carrier protein (R04968, EC 2.3.1.179). Catalysed by 3-oxoacyl-[acyl-carrier-protein] synthase II: fabF_1, fabF_2, fabF_3, fabF_4, fabF_5, fabF_6.
(26) 3-Oxohexadecanoyl-[acp] => (3R)-3-Hydroxypalmitoyl-[acyl-carrier protein]. (3R)-3-Hydroxypalmitoyl-[acyl-carrier protein] + NADP+ <=> 3-Oxohexadecanoyl-[acp] + NADPH + H+ (R04543, EC 1.1.1.100). Catalysed by 3-oxoacyl-[acyl-carrier protein] reductase: fabG_1, phbB, fabG_10.
(27) (3R)-3-Hydroxypalmitoyl-[acyl-carrier protein] => trans-Hexadec-2-enoyl-[acp]. (3R)-3-Hydroxypalmitoyl-[acyl-carrier protein] <=> trans-Hexadec-2-enoyl-[acp] + H2O (R04544, EC 4.2.1.59). Catalysed by 3-hydroxyacyl-[acyl-carrier-protein] dehydratase: fabZ_1, fabZ_2, fabZ_3, fabZ_4.
(28) trans-Hexadec-2-enoyl-[acp] => Hexadecanoyl-[acp]. Hexadecanoyl-[acp] + NAD+ <=> trans-Hexadec-2-enoyl-[acp] + NADH + H+ (R04969, EC 1.3.1.9). Catalysed by enoyl-[acyl-carrier protein] reductase I: fabI_1, fabI_2. Alternatively: Hexadecanoyl-[acp] + NADP+ <=> trans-Hexadec-2-enoyl-[acp] + NADPH + H+ (R04970, EC 1.3.1.10). Catalysed by enoyl-[acyl-carrier protein] reductase I: fabI_1, fabI_2.

[Fatty acid biosynthesis, initiation (module M00082, partly present)]
(1) Acetyl-CoA => Malonyl-CoA. ATP + Acetyl-CoA + HCO3- <=> ADP + Orthophosphate + Malonyl-CoA (R00742, EC 6.4.1.2). Catalysed by acetyl-CoA carboxylase, biotin carboxylase subunit: accC (V144x_54650); acetyl-CoA carboxylase carboxyl transferase subunit beta: accD (V144x_33610); acetyl-CoA carboxylase biotin carboxyl carrier protein: accB (V144x_54660).
(2) Malonyl-CoA => Malonyl-[acyl-carrier protein]. Malonyl-CoA + Acyl-carrier protein <=> CoA + Malonyl-[acyl-carrier protein] (R01626, EC 2.3.1.39). Catalysed by [acyl-carrier-protein] S-malonyltransferase: fabD (V144x_45500).
(3) From the substrate of step 1: Acetyl-CoA => Acetyl-[acyl-carrier protein]. Reaction R01624.
(4) Acetyl-[acyl-carrier protein] + Malonyl-[acyl-carrier protein] => Acetoacetyl-[acp]. Reaction R04355 (fabF_1, fabF_2, fabF_3, fabF_4, fabF_5, fabF_6), as in step 1 of module M00083.
- Alternative to steps 3-4: Acetyl-CoA + Malonyl-[acyl-carrier protein] => Acetoacetyl-[acp]. Acetyl-CoA + Malonyl-[acyl-carrier protein] <=> Acetoacetyl-[acp] + CoA + CO2 (R10707, EC 2.3.1.180). Catalysed by 3-oxoacyl-[acyl-carrier-protein] synthase III: V144x_06040, fabH_2 (V144x_38550).

[Further reactions]
- 3-Oxohexanoyl-CoA <=> Butanoyl-CoA + Acetyl-CoA. Acetyl-CoA + Butanoyl-CoA <=> CoA + 3-Oxohexanoyl-CoA (R01177, EC 2.3.1.9). Catalysed by acetyl-CoA C-acetyltransferase: thlA (V144x_23910).
- Acetoacetyl-CoA <=> Acetyl-CoA. 2 Acetyl-CoA <=> CoA + Acetoacetyl-CoA (R00238, EC 2.3.1.9). Catalysed by acetyl-CoA C-acetyltransferase: thlA.
- Hexadecanoic acid => Palmitoyl-CoA. ATP + Hexadecanoic acid + CoA <=> AMP + Palmitoyl-CoA + Diphosphate (R01280, EC 6.2.1.3). Catalysed by long-chain-fatty-acid---CoA ligase: lcfB_2 (V144x_13150), lcfB_4 (V144x_41110).
- Hexadecanoyl-[acp] => 3-Oxostearoyl-[acp]. Hexadecanoyl-[acp] + Malonyl-[acyl-carrier protein] <=> 3-Oxostearoyl-[acp] + Acyl-carrier protein + CO2 (R07762, EC 2.3.1.179). Catalysed by 3-oxoacyl-[acyl-carrier-protein] synthase II: fabF_1, fabF_2, fabF_3, fabF_4, fabF_5, fabF_6.
- 3-Oxostearoyl-[acp] => (3R)-3-Hydroxyoctadecanoyl-[acyl-carrier protein]. 3-Oxostearoyl-[acp] + NADPH + H+ <=> (3R)-3-Hydroxyoctadecanoyl-[acyl-carrier protein] + NADP+ (R07763, EC 1.1.1.100). Catalysed by 3-oxoacyl-[acyl-carrier protein] reductase: fabG_1, phbB, fabG_10.
- (3R)-3-Hydroxyoctadecanoyl-[acyl-carrier protein] => (2E)-Octadecenoyl-[acp]. (3R)-3-Hydroxyoctadecanoyl-[acyl-carrier protein] <=> (2E)-Octadecenoyl-[acp] + H2O (R07764, EC 2.3.1.-, 4.2.1.-). Catalysed by 3-hydroxyacyl-[acyl-carrier-protein] dehydratase: fabZ_1, fabZ_2, fabZ_3, fabZ_4.
- (2E)-Octadecenoyl-[acp] => Octadecanoyl-[acyl-carrier protein]. (2E)-Octadecenoyl-[acp] + NADH + H+ <=> Octadecanoyl-[acyl-carrier protein] + NAD+ (R07765, EC 1.3.1.9). Catalysed by enoyl-[acyl-carrier protein] reductase I: fabI_1, fabI_2.

[Modules complete in this genome]
- beta-Oxidation, acyl-CoA synthesis (M00086)
- Fatty acid biosynthesis, elongation (M00083)
